One subsystem of AGORA2 Streptococcus agalactiae BSU174, a genome-scale metabolic model of Streptococcus agalactiae BSU174, version 2.01: 3 reactions and 1 gene.

- 3-Hydroxy-OPC4-CoA + NAD+ ⇌ 3-Oxo-OPC4-CoA + H+ + NADH in the cytosol. 3-Hydroxy-OPC4-CoA :NAD+ Oxidoreductase, encoded by SAG0107_RS113005.
- 3-Hydroxy-OPC6-CoA + NAD+ ⇌ 3-Oxo-OPC6-CoA + H+ + NADH in the cytosol. 3-Hydroxy-OPC6-CoA:NAD+ Oxidoreductase, encoded by SAG0107_RS113005.
- 3-Hydroxy-OPC8-CoA + NAD+ ⇌ 3-Oxo-OPC8-CoA + H+ + NADH in the cytosol. 3-Hydroxy-OPC8-CoA:NAD+ Oxidoreductase, encoded by SAG0107_RS113005.

Subsystem: Fatty acid biosynthesis